One subsystem of Lactobacillus plantarum strain RI-515 (Tjmoutinho/Lactobacillus), a genome-scale metabolic model of Lactiplantibacillus plantarum: 9 reactions and 12 genes.
The model file names no subsystems; reactions are grouped by the subsystem or pathway that their identifiers have in BiGG, VMH, KEGG or MetaCyc, so a group may be only a fragment of its pathway.

reaction | equation | compartment | EC | gene rule | PMID
ATP:(R)-mevalonate 5-phosphotransferase | ATP + Mevalonic acid <-> ADP + H+ + 5-phosphomevalonate | cytosol | 2.7.1.36 | 1590_._376_._peg_._6 or (1590_._376_._peg_._1084 or 1590_._376_._peg_._1366) | -
ATP:(R)-5-phosphomevalonate phosphotransferase | ATP + H+ + 5-phosphomevalonate <-> ADP + 5-diphosphomevalonate | cytosol | 2.7.4.2 | 1590_._376_._peg_._8 | -
ATP:(R)-5-diphosphomevalonate carboxy-lyase (adding ATP; isopentenyl-diphosphate-forming) | ATP + 5-diphosphomevalonate -> ADP + Phosphate + CO2 + Isopentenyldiphosphate | cytosol | 4.1.1.33 | 1590_._376_._peg_._7 | -
trans,trans-Farnesyl-diphosphate:isopentenyl-diphosphate farnesyltranstransferase | Isopentenyldiphosphate + Farnesyldiphosphate -> PPi + H+ + Geranylgeranyl diphosphate | cytosol | 2.5.1.29 | (1590_._376_._peg_._2237 or 1590_._376_._peg_._336) or 1590_._376_._peg_._2236 | -
Isopentenyl-diphosphate delta3-delta2-isomerase | Isopentenyldiphosphate <-> DMAPP | cytosol | 5.3.3.2 | 1590_._376_._peg_._9 | -
Dimethylallyl-diphosphate:isopentenyl-diphosphate | Isopentenyldiphosphate + DMAPP -> PPi + H+ + Geranyldiphosphate | cytosol | 2.5.1.1 | 1590_._376_._peg_._125 | -
Geranyl-diphosphate:isopentenyl-diphosphate geranyltrans-transferase | Isopentenyldiphosphate + Geranyldiphosphate -> PPi + H+ + Farnesyldiphosphate | cytosol | 2.5.1.10 | 1590_._376_._peg_._125 or 1590_._376_._peg_._125 | -
Undecaprenyl diphosphate synthase | 8 Isopentenyldiphosphate + Farnesyldiphosphate <-> 8 PPi + 8 H+ + Bactoprenyl diphosphate | cytosol | 2.5.1.31 | 1590_._376_._peg_._2399 | -
(R)-Mevalonate:NAD+ oxidoreductase (CoA-acetylating) | 2 NAD + CoA + Mevalonic acid <-> 2 NADH + 2 H+ + HMG-CoA | cytosol | 1.1.1.88 | 1590_._376_._peg_._3250 | -

Subsystem: Terpenoid backbone biosynthesis